One subsystem of iML1515 merged with rp_004_0005 (brsynth/dAMN-main-release), a genome-scale metabolic model of Escherichia coli str. K-12 substr. MG1655: 1 reaction.
The model file names no subsystems; reactions are grouped by the subsystem or pathway that their identifiers have in BiGG, VMH, KEGG or MetaCyc, so a group may be only a fragment of its pathway.

Boundary reactions, extracellular space, leaves the system: Choline.

Subsystem: type IV lipoteichoic acid biosynthesis (S. pneumoniae)